Peptide metabolism in Salmonella enterica subsp enterica serovar Kentucky str CVM29188
Subsystem of AGORA2 Salmonella enterica subsp enterica serovar Kentucky str CVM29188, a genome-scale metabolic model of Salmonella enterica subsp enterica serovar Kentucky str CVM29188, version 2.01. It holds 18 reactions and 9 genes.

- L-alanyl-L-aspartate + H2O ⇌ L-alanine + L-aspartate in the cytosol. Hydrolysis of L-alanyl-L-aspartate (EC 3.4.11.23), encoded by (SEKA_RS27100 or WP_001018214.1) or SEKA_RS25410 or SEKA_RS09555 or SEKA_RS27600 or SEKA_RS08950 or (WP_000133549.1 or SEKA_RS16840) or (SEKA_RS25580 or SEKA_RS08950).
- L-alanyl-L-glutamine + H2O ⇌ L-alanine + L-glutamine in the cytosol. Hydrolysis of L-alanyl-L-glutamine (EC 3.4.11.23), encoded by (SEKA_RS27100 or WP_001018214.1) or SEKA_RS25410 or SEKA_RS09555 or SEKA_RS27600 or SEKA_RS08950 or (WP_000133549.1 or SEKA_RS16840) or (SEKA_RS08950 or SEKA_RS25580).
- L-alanyl-L-glutamate + H2O ⇌ L-alanine + L-glutamate in the cytosol. Hydrolysis of L-alanyl-L-glutamate (EC 3.4.11.23), encoded by (WP_001018214.1 or SEKA_RS27100) or SEKA_RS25410 or SEKA_RS09555 or SEKA_RS27600 or SEKA_RS08950 or (WP_000133549.1 or SEKA_RS16840) or (SEKA_RS25580 or SEKA_RS08950).
- L-alanylglycine + H2O ⇌ L-alanine + Glycine in the cytosol. Hydrolysis of L-alanylglycine (EC 3.4.11.23), encoded by (WP_001018214.1 or SEKA_RS27100) or SEKA_RS25410 or SEKA_RS09555 or SEKA_RS27600 or SEKA_RS08950 or (SEKA_RS16840 or WP_000133549.1) or (SEKA_RS08950 or SEKA_RS25580).
- L-alanyl-L-histidine + H2O ⇌ L-alanine + L-histidine in the cytosol. Hydrolysis of L-alanyl-L-histidine (EC 3.4.11.23), encoded by (WP_001018214.1 or SEKA_RS27100) or SEKA_RS25410 or SEKA_RS09555 or SEKA_RS27600 or SEKA_RS08950 or (WP_000133549.1 or SEKA_RS16840) or (SEKA_RS25580 or SEKA_RS08950).
- L-alanyl-L-leucine + H2O ⇌ L-alanine + L-leucine in the cytosol. Hydrolysis of L-alanyl-L-leucine (EC 3.4.11.23), encoded by (SEKA_RS27100 or WP_001018214.1) or SEKA_RS25410 or SEKA_RS09555 or SEKA_RS27600 or SEKA_RS08950 or (SEKA_RS16840 or WP_000133549.1) or (SEKA_RS08950 or SEKA_RS25580).
- L-alanyl-L-threonine + H2O ⇌ L-alanine + L-threonine in the cytosol. Hydrolysis of L-alanyl-L-threonine (EC 3.4.11.23), encoded by (SEKA_RS27100 or WP_001018214.1) or SEKA_RS25410 or SEKA_RS09555 or SEKA_RS27600 or SEKA_RS08950 or (SEKA_RS16840 or WP_000133549.1) or (SEKA_RS08950 or SEKA_RS25580).
- H2O + L-methionyl-L-alanine ⇌ L-alanine + L-methionine in the cytosol. Hydrolysis of L-methionyl-L-alanine (EC 3.4.11.23), encoded by (SEKA_RS27100 or WP_001018214.1) or SEKA_RS25410 or SEKA_RS09555 or SEKA_RS27600 or SEKA_RS08950 or (WP_000133549.1 or SEKA_RS16840) or (SEKA_RS08950 or SEKA_RS25580).
- Glycyl-L-methionine + H2O ⇌ Glycine + L-methionine in the cytosol. Hydrolysis of Glycyl-L-methionine (EC 3.4.11.23), encoded by (WP_001018214.1 or SEKA_RS27100) or SEKA_RS25410 or SEKA_RS09555 or SEKA_RS27600 or SEKA_RS08950 or (SEKA_RS16840 or WP_000133549.1) or (SEKA_RS25580 or SEKA_RS08950).
- Glycyl-L-asparagine + H2O ⇌ L-asparagine + Glycine in the cytosol. Hydrolysis of Glycyl-L-asparagine (EC 3.4.11.23), encoded by (SEKA_RS27100 or WP_001018214.1) or SEKA_RS25410 or SEKA_RS09555 or SEKA_RS27600 or SEKA_RS08950 or (WP_000133549.1 or SEKA_RS16840) or (SEKA_RS08950 or SEKA_RS25580).
- Glycyl-L-aspartate + H2O ⇌ L-aspartate + Glycine in the cytosol. Hydrolysis of Glycyl-L-aspartate (EC 3.4.11.23), encoded by (WP_001018214.1 or SEKA_RS27100) or SEKA_RS25410 or SEKA_RS09555 or SEKA_RS27600 or SEKA_RS08950 or (WP_000133549.1 or SEKA_RS16840) or (SEKA_RS08950 or SEKA_RS25580).
- Glycyl-L-glutamine + H2O ⇌ L-glutamine + Glycine in the cytosol. Hydrolysis of Glycyl-L-glutamine (EC 3.4.11.23), encoded by (SEKA_RS27100 or WP_001018214.1) or SEKA_RS25410 or SEKA_RS09555 or SEKA_RS27600 or SEKA_RS08950 or (WP_000133549.1 or SEKA_RS16840) or (SEKA_RS25580 or SEKA_RS08950).
- Glycyl-L-glutamate + H2O ⇌ L-glutamate + Glycine in the cytosol. Hydrolysis of Glycyl-L-glutamate (EC 3.4.11.23), encoded by (SEKA_RS27100 or WP_001018214.1) or SEKA_RS25410 or SEKA_RS09555 or SEKA_RS27600 or SEKA_RS08950 or (WP_000133549.1 or SEKA_RS16840) or (SEKA_RS25580 or SEKA_RS08950).
- Glycylleucine + H2O ⇌ Glycine + L-leucine in the cytosol. Hydrolysis of Glycylleucine (EC 3.4.11.2), encoded by (WP_001018214.1 or SEKA_RS27100) or SEKA_RS25410 or SEKA_RS09555 or SEKA_RS27600 or SEKA_RS08950 or (WP_000133549.1 or SEKA_RS16840) or (SEKA_RS08950 or SEKA_RS25580).
- Glycylphenylalanine + H2O ⇌ Glycine + L-phenylalanine in the cytosol. Hydrolysis of Glycylphenylalanine (EC 3.4.11.2), encoded by (WP_001018214.1 or SEKA_RS27100) or SEKA_RS25410 or SEKA_RS09555 or SEKA_RS27600 or SEKA_RS08950 or (WP_000133549.1 or SEKA_RS16840) or (SEKA_RS08950 or SEKA_RS25580).
- Glycylproline + H2O ⇌ Glycine + L-proline in the cytosol. Hydrolysis of Prolylglycine (EC 3.4.13.18), encoded by (SEKA_RS27100 or WP_001018214.1) or SEKA_RS25410 or SEKA_RS09555 or SEKA_RS27600 or SEKA_RS08950 or (SEKA_RS16840 or WP_000133549.1) or (SEKA_RS08950 or SEKA_RS25580).
- Glycyl-L-tyrosine + H2O ⇌ Glycine + L-tyrosine in the cytosol. Hydrolysis of Glycyl-L-tyrosine (EC 3.4.11.23), encoded by (SEKA_RS27100 or WP_001018214.1) or SEKA_RS25410 or SEKA_RS09555 or SEKA_RS27600 or SEKA_RS08950 or (SEKA_RS16840 or WP_000133549.1) or (SEKA_RS25580 or SEKA_RS08950).
- Gly-Cys + H2O → L-cysteine + Glycine in the cytosol. Gly-Cys aminopeptidase, encoded by (WP_001018214.1 or SEKA_RS27100) or SEKA_RS25410 or SEKA_RS09555 or SEKA_RS27600 or SEKA_RS08950 or (WP_000133549.1 or SEKA_RS16840) or (SEKA_RS25580 or SEKA_RS08950).

Genes: SEKA_RS27100, WP_001018214.1, SEKA_RS25410, SEKA_RS09555, SEKA_RS27600, SEKA_RS08950, WP_000133549.1, SEKA_RS16840, SEKA_RS25580